Nucleotide Salvage Pathway in an organism or community that the file does not name
Subsystem of Streptomyces_YR139_pacbio.gbk_genome_proteins_newids (pranjan77/syncom_tests), a genome-scale metabolic model of an organism or community that the file does not name. It holds 27 reactions and 9 genes.
The model file names no subsystems; reactions are grouped by the subsystem or pathway that their identifiers have in BiGG, VMH, KEGG or MetaCyc, so a group may be only a fragment of its pathway.

1. Adenylate kinase (ADK1), EC 2.7.4.3
   AMP + ATP <=> 2 ADP  (cytosol)
   Genes: Streptomyces_YR139_pacbio_PROKKA_04494

2. Adentylate kinase (GTP) (ADK3), EC 2.7.4.10, 2.7.4.4
   AMP + GTP <=> ADP + GDP  (cytosol)
   Genes: Streptomyces_YR139_pacbio_PROKKA_04494

3. Adentylate kinase (ITP) (ADK4)
   AMP + ITP <=> ADP + IDP  (cytosol)
   Genes: Streptomyces_YR139_pacbio_PROKKA_04494

4. Cytidine deaminase (CYTD), EC 3.5.4.5
   Cytidine + H2O + H+ => Ammonium + Uridine  (cytosol)
   Genes: Streptomyces_YR139_pacbio_PROKKA_04294

5. Cytidylate kinase (dCMP) (CYTK2), EC 2.7.4.13, 2.7.4.14, 2.7.4.25
   ATP + DCMP <=> ADP + DCDP  (cytosol)
   Genes: Streptomyces_YR139_pacbio_PROKKA_00796

6. Deoxyadenylate kinase (DADK), EC 2.7.4.11, 2.7.4.13, 2.7.4.3
   ATP + DAMP <=> ADP + DADP  (cytosol)
   Genes: Streptomyces_YR139_pacbio_PROKKA_04494

7. Nucleoside-diphosphate kinase (ATP:dADP) (NDPK8), EC 2.7.4.6
   ATP + DADP <=> ADP + DATP  (cytosol)
   Genes: Streptomyces_YR139_pacbio_PROKKA_06906

8. DTMP kinase (DTMPK), EC 2.7.4.12, 2.7.4.13, 2.7.4.9
   ATP + DTMP <=> ADP + DTDP  (cytosol)
   Genes: Streptomyces_YR139_pacbio_PROKKA_04978

9. Nucleoside-diphosphate kinase (ATP:dTDP) (NDPK4), EC 2.7.4.6
   ATP + DTDP <=> ADP + DTTP  (cytosol)
   Genes: Streptomyces_YR139_pacbio_PROKKA_06906

10. Dihydrouracil dehydrogenase (NAD) (DURADx), EC 1.3.1.1
   5,6-dihydrouracil + NAD+ <=> H+ + NADH + Uracil  (cytosol)

11. Deoxyuridine phosphorylase (DURIPP), EC 2.4.2.1, 2.4.2.2, 2.4.2.3, 2.4.2.4
   Deoxyuridine + Phosphate <=> 2-Deoxy-D-ribose 1-phosphate + Uracil  (cytosol)

12. Purine-nucleoside phosphorylase (Deoxyadenosine) (PUNP2), EC 2.4.2.1
   Deoxyadenosine + Phosphate <=> 2-Deoxy-D-ribose 1-phosphate + Adenine  (cytosol)
   Genes: Streptomyces_YR139_pacbio_PROKKA_04269

13. Purine-nucleoside phosphorylase (Deoxyguanosine) (PUNP4), EC 2.4.2.1, 2.4.2.4
   Deoxyguanosine + Phosphate <=> 2-Deoxy-D-ribose 1-phosphate + Guanine  (cytosol)

14. Purine-nucleoside phosphorylase (Guanosine) (PUNP3), EC 2.4.2.1, 2.4.2.15
   Guanosine + Phosphate <=> Guanine + Alpha-D-Ribose 1-phosphate  (cytosol)
   Genes: Streptomyces_YR139_pacbio_PROKKA_04269

15. Purine-nucleoside phosphorylase (Adenosine) (PUNP1), EC 2.4.2.1
   Adenosine + Phosphate <=> Adenine + Alpha-D-Ribose 1-phosphate  (cytosol)
   Genes: Streptomyces_YR139_pacbio_PROKKA_04269

16. Purine-nucleoside phosphorylase (Inosine) (PUNP5), EC 2.4.2.1, 2.4.2.15
   Inosine + Phosphate <=> Hypoxanthine + Alpha-D-Ribose 1-phosphate  (cytosol)
   Genes: Streptomyces_YR139_pacbio_PROKKA_04269

17. Purine-nucleoside phosphorylase (Xanthosine) (PUNP7), EC 2.4.2.-, 2.4.2.1
   Phosphate + Xanthosine <=> Alpha-D-Ribose 1-phosphate + Xanthine  (cytosol)
   Genes: Streptomyces_YR139_pacbio_PROKKA_04269

18. Guanosine kinase (GSNK), EC 2.7.1.73
   ATP + Guanosine => ADP + GMP + H+  (cytosol)

19. Guanylate kinase (GMP:ATP) (GK1), EC 2.7.4.8
   ATP + GMP <=> ADP + GDP  (cytosol)
   Genes: Streptomyces_YR139_pacbio_PROKKA_01184

20. Nucleoside-diphosphate kinase (ATP:GDP) (NDPK1), EC 2.7.4.6
   ATP + GDP <=> ADP + GTP  (cytosol)
   Genes: Streptomyces_YR139_pacbio_PROKKA_06906

21. Nucleoside-diphosphate kinase (ATP:UDP) (NDPK2), EC 2.7.4.6
   ATP + UDP <=> ADP + UTP  (cytosol)
   Genes: Streptomyces_YR139_pacbio_PROKKA_06906

22. Nucleoside-diphosphate kinase (ATP:CDP) (NDPK3), EC 2.7.4.6
   ATP + CDP <=> ADP + CTP  (cytosol)
   Genes: Streptomyces_YR139_pacbio_PROKKA_06906

23. Nucleoside-diphosphate kinase (ATP:dGDP) (NDPK5), EC 2.7.4.6
   ATP + DGDP <=> ADP + DGTP  (cytosol)
   Genes: Streptomyces_YR139_pacbio_PROKKA_06906

24. Nucleoside-diphosphate kinase (ATP:dUDP) (NDPK6), EC 2.7.4.6
   ATP + DUDP <=> ADP + DUTP  (cytosol)
   Genes: Streptomyces_YR139_pacbio_PROKKA_06906

25. 5'-nucleotidase (dAMP) (NTD6), EC 3.1.3.5, 3.1.3.89
   DAMP + H2O => Deoxyadenosine + Phosphate  (cytosol)
   Genes: Streptomyces_YR139_pacbio_PROKKA_05120

26. UMP kinase (UMPK), EC 2.7.4.14, 2.7.4.22, 2.7.4.4
   ATP + UMP <=> ADP + UDP  (cytosol)
   Genes: Streptomyces_YR139_pacbio_PROKKA_00796 or (Streptomyces_YR139_pacbio_PROKKA_00796 and Streptomyces_YR139_pacbio_PROKKA_03584)

27. Xanthosine hydrolase (XTSNH), EC 3.2.2.1
   H2O + Xanthosine => D-Ribose + Xanthine  (cytosol)

Genes: Streptomyces_YR139_pacbio_PROKKA_04494, Streptomyces_YR139_pacbio_PROKKA_04294, Streptomyces_YR139_pacbio_PROKKA_00796, Streptomyces_YR139_pacbio_PROKKA_04978, Streptomyces_YR139_pacbio_PROKKA_01184, Streptomyces_YR139_pacbio_PROKKA_06906, Streptomyces_YR139_pacbio_PROKKA_05120, Streptomyces_YR139_pacbio_PROKKA_04269, Streptomyces_YR139_pacbio_PROKKA_03584